Cardiolipin Biosynthesis CL(15:0/i-15:0/23:0/23:0) (SMP0222971)

Organism: Homo sapiens
Category: Metabolite Pathway / Metabolic

Summary:
Cardiolipin (CL) is an important component of the inner mitochondrial membrane where it constitutes about 20% of the total lipid composition. It is essential for the optimal function of numerous enzymes that are involved in mitochondrial energy metabolism (Wikipedia). Cardiolipin biosynthesis occurs mainly in the mitochondria, but there also exists an alternative synthesis route for CDP-diacylglycerol that takes place in the endoplasmic reticulum. This second route may supplement this pathway. All membrane-localized enzymes are coloured dark green in the image. First, dihydroxyacetone phosphate (or glycerone phosphate) from glycolysis is used by the cytosolic enzyme glycerol-3-phosphate dehydrogenase [NAD(+)] to synthesize sn-glycerol 3-phosphate. Second, the mitochondrial outer membrane enzyme glycerol-3-phosphate acyltransferase esterifies an acyl-group to the sn-1 position of sn-glycerol 3-phosphate to form 1-acyl-sn-glycerol 3-phosphate (lysophosphatidic acid or LPA). Third, the enzyme 1-acyl-sn-glycerol-3-phosphate acyltransferase converts LPA into phosphatidic acid (PA or 1,2-diacyl-sn-glycerol 3-phosphate) by esterifying an acyl-group to the sn-2 position of the glycerol backbone. PA is then transferred to the inner mitochondrial membrane to continue cardiolipin synthesis. Fourth, magnesium-dependent phosphatidate cytidylyltransferase catalyzes the conversion of PA into CDP-diacylglycerol. Fifth, CDP-diacylglycerol--glycerol-3-phosphate 3-phosphatidyltransferase synthesizes phosphatidylglycerophosphate (PGP). Sixth, phosphatidylglycerophosphatase and protein-tyrosine phosphatase dephosphorylates PGP to form phosphatidylglycerol (PG). Last, cardiolipin synthase catalyzes the synthesis of cardiolipin by transferring a phosphatidyl group from a second CDP-diacylglycerol to PG. It requires a divalent metal cation cofactor.

Reactions among these elements:
1. Dihydroxyacetone phosphate + NADH => Glycerol 3-phosphate + NAD; catalysed by Glycerol-3-phosphate dehydrogenase [NAD(+)], cytoplasmic (GPD1)
2. CDP-DG(15:0/15:0) + Glycerol 3-phosphate => PGP(15:0/15:0) + Cytidine monophosphate; catalysed by CDP-diacylglycerol--glycerol-3-phosphate 3-phosphatidyltransferase, mitochondrial

Proteins:
Glycerol-3-phosphate dehydrogenase [NAD(+)], cytoplasmic (GPD1, P21695); 1-Acyl-sn-glycerol-3-phosphate acyltransferase epsilon (AGPAT5, Q9NUQ2); Phosphatidate cytidylyltransferase 2 (CDS2, O95674); CDP-diacylglycerol--glycerol-3-phosphate 3-phosphatidyltransferase, mitochondrial (PGS1, Q32NB8); Phosphatidylglycerophosphatase and protein-tyrosine phosphatase 1 (PTPMT1, Q8WUK0); Cardiolipin synthase (CRLS1, Q9UJA2); Glycerol-3-phosphate acyltransferase

Genes in the diagram:
GPAM

Metabolites:
CDP-DG(15:0/15:0); Coenzyme A; Cytidine monophosphate; Cytidine triphosphate; Dihydroxyacetone phosphate; Glycerol 3-phosphate; Hydrogen Ion; LysoPA(15:0/0:0); NAD; NADH; Oleoyl-CoA; PA(15:0/15:0); PG(16:0/16:0); PGP(15:0/15:0); Phosphate; Pyrophosphate; Tetradecanoyl-CoA ; Water

References:
PMID 16678169, PMID 21173190, PMID 22409430, PMID 18238778, PMID 16460752, PMID 24549054, PMID 7772607, PMID 14702039, PMID 17974005